D2R04 (sirno/niche_expansion_data): Polyprenyl Metabolism
Organism: an organism or community that the file does not name
3 reactions and 2 genes.
The model file names no subsystems; reactions are grouped by the subsystem or pathway that their identifiers have in BiGG, VMH, KEGG or MetaCyc, so a group may be only a fragment of its pathway.

reaction | equation | compartment | EC | gene rule | PMID
Decaprenyl synthase | Farnesyl diphosphate + 7 Isopentenyl diphosphate → 7 Diphosphate + All trans Decaprenyl diphosphate | cytosol | 2.5.1.91 | SEED_fig_6666666_289149_peg_121 | -
Undecaprenyl-diphosphate synthase | Isopentenyl diphosphate + All trans Decaprenyl diphosphate → Diphosphate + Undecaprenyl diphosphate | cytosol | - | SEED_fig_6666666_289149_peg_121 | -
2C-methyl-D-erythritol 2,4 cyclodiphosphate dehydratase | 2-C-methyl-D-erythritol 2,4-cyclodiphosphate + H+ → 1-hydroxy-2-methyl-2-(E)-butenyl 4-diphosphate + H2O | cytosol | - | SEED_fig_6666666_289149_peg_1795 | -